One subsystem of Gut microbiome atlas model msp_0169, a genome-scale metabolic model of Roseburia sp. CAG:197 (metagenomic species pangenome msp_0169): 13 reactions.
The model file names no subsystems; reactions are grouped by the subsystem or pathway that their identifiers have in BiGG, VMH, KEGG or MetaCyc, so a group may be only a fragment of its pathway.

1. Glycerol:NAD+ oxidoreductase, EC 1.1.1.1, 1.1.1.2, 1.1.1.21, 1.1.1.72
   NADH + H+ + D-Glyceraldehyde → NAD + Glycerol  (cytosol)

2. Glycerol:NADP+ 2-oxidoreductase, EC 1.1.1.156
   NADPH + H+ + Glycerone → NADP + Glycerol  (cytosol)

3. Glycerol:NADP+ oxidoreductase, EC 1.1.1.1, 1.1.1.2, 1.1.1.21, 1.1.1.72
   NADPH + H+ + D-Glyceraldehyde → NADP + Glycerol  (cytosol)

4. propane-1,3-diol:NAD+ 1-oxidoreductase, EC 1.1.1.202
   NADH + H+ + 3-Hydroxypropanal → NAD + 1,3-Propanediol  (cytosol)

5. acyl-CoA:sn-glycerol-3-phosphate 1-O-acyltransferase, EC 2.3.1.15
   Glycerol-3-phosphate + Acyl-CoA → CoA + 1-Acyl-sn-glycerol 3-phosphate  (cytosol)

6. 1-acylglycerol-3-phosphate O-acyltransferase, EC 2.3.1.51
   1-Acyl-sn-glycerol 3-phosphate + Acyl-CoA → CoA + 1,2-diacyl-sn-glycerol 3-phosphate  (cytosol)

7. Digalactosyl-diacylglycerol galactohydrolase, EC 3.2.1.22
   H2O + DGDG → Galactose + MGDG  (cytosol)

8. Glycerol-ester acylhydrolase, EC 3.1.1.23, 3.1.1.79
   H2O + Glyceride → Carboxylic acid + H+ + Glycerol  (cytosol)

9. ATP:1,2-diacylglycerol 3-phosphotransferase, EC 2.7.1.107
   ATP + 1,2-Diacyl-sn-glycerol → ADP + 1,2-diacyl-sn-glycerol 3-phosphate  (cytosol)

10. 1,2-Diacyl-sn-glycerol acylhydrolase, EC 3.1.1.3, 3.1.1.79
   H2O + 1,2-Diacyl-sn-glycerol → Carboxylic acid + H+ + Glyceride  (cytosol)

11. UDPglucose:1,2-diacylglycerol 3-D-glucosyltransferase, EC 2.4.1.157
   UDP-glucose + 1,2-Diacyl-sn-glycerol ⇌ UDP + Glcbeta1->3acyl2Gro  (cytosol)

12. Diglucosyl diacylglycerol synthase, EC 2.4.1.-
   UDP-glucose + Glcbeta1->3acyl2Gro ⇌ UDP + Diglucosyl-diacylglycerol  (cytosol)

13. Phosphatidylglycerol:membrane-derived-oligosaccharide-D-glucose, EC 2.7.8.20
   Phosphatidylglycerol + Diglucosyl-diacylglycerol ⇌ 1,2-Diacyl-sn-glycerol + Glycerophosphoglycoglycerolipid  (cytosol)

Subsystem: Glycerolipid metabolism